Riboflavin metabolism in Synechococcus sp. (strain WH7803)
Subsystem of Path2Models BMID000000140603, a genome-scale metabolic model of Synechococcus sp. (strain WH7803). It holds 10 reactions and 7 genes.
The model assigns no subsystems; reactions are grouped by the KEGG pathway of their KEGG reaction, so a group may be only a fragment of its pathway. Arrows are two-way because the pipeline did not curate directions.

1. ATP:FMN adenylyltransferase (MNXR55426_i), EC 2.7.7.2
   H(+) + ATP + flavin mononucleotide <-> diphosphate(3-) + FAD  (intracellular)
   Genes: SynWH7803_1715

2. GTP 7,8-8,9-dihydrolase (diphosphate-forming) (MNXR2835_i), EC 3.5.4.25
   3 H2O + GTP <-> 2 H(+) + diphosphate(3-) + formate + 2,5-diamino-4-hydroxy-6-(5-phosphonatoribosylamino)pyrimidine(3-)  (intracellular)
   Genes: SynWH7803_1252

3. 2,5-Diamino-6-hydroxy-4-(5-phosphoribosylamino)-pyrimidine 2-aminohydrolase (MNXR1583_i), EC 3.5.4.26
   H(+) + H2O + 2,5-diamino-4-hydroxy-6-(5-phosphonatoribosylamino)pyrimidine(3-) <-> NH4(+) + 5-amino-6-(5-phospho-D-ribosylamino)uracil  (intracellular)
   Genes: SynWH7803_1692

4. 5-amino-6-(5-phosphoribitylamino)uracil:NADP+ 1'-oxidoreductase (MNXR745_i), EC 1.1.1.193
   H(+) + 5-amino-6-(5-phospho-D-ribosylamino)uracil + NADPH <-> 5-amino-6-(5-phospho-D-ribitylamino)uracil + NADP(+)  (intracellular)
   Genes: SynWH7803_1692 or SynWH7803_2211

5. D-ribulose 5-phosphate formate-lyase (L-3,4-dihydroxybutan-2-one 4-phosphate-forming) (MNXR55201_i), EC 4.1.99.12
   H(+) + 1-deoxy-L-glycero-tetrulose 4-phosphate + formate <-> D-ribulose 5-phosphate(2-)  (intracellular)
   Genes: SynWH7803_1252

6. riboflavin-5-phosphate phosphohydrolase (acid optimum) (MNXR54973_i), EC 3.1.3.-, 3.1.3.2
   H2O + flavin mononucleotide <-> riboflavin + phosphate  (intracellular)
   Genes: SynWH7803_0893

7. ATP:riboflavin 5'-phosphotransferase (MNXR55877_i), EC 2.7.1.26
   H(+) + flavin mononucleotide + ADP <-> riboflavin + ATP  (intracellular)
   Genes: SynWH7803_1715

8. 6,7-Dimethyl-8-(1-D-ribityl)lumazine:6,7-dimethyl-8-(1-D-ribityl)lumazine 2,3-butanediyltransferase (MNXR4584_i), EC 2.5.1.9
   H(+) + riboflavin + 5-amino-6-(D-ribitylamino)uracil <-> H(+) + 2 6,7-dimethyl-8-(1-D-ribityl)lumazine  (intracellular)
   Genes: SynWH7803_1876

9. 5-amino-6-(D-ribitylamino)uracil butanedionetransferase (MNXR55878_i), EC 2.5.1.78, 2.5.1.9
   H(+) + 6,7-dimethyl-8-(1-D-ribityl)lumazine + 2 H2O + phosphate <-> H(+) + 1-deoxy-L-glycero-tetrulose 4-phosphate + 5-amino-6-(D-ribitylamino)uracil  (intracellular)
   Genes: SynWH7803_0088

10. CTP:riboflavin 5'-phosphotransferase (MNXR57281_i), EC 2.7.1.161
   H(+) + CDP + flavin mononucleotide <-> riboflavin + CTP(3-)  (intracellular)
   Genes: SynWH7803_1715